Nitrotoluene degradation in Haemophilus influenzae
Subsystem of 727.972 (emmamglass/Bacterial_Pathogens_GENRE_Database), a genome-scale metabolic model of Haemophilus influenzae. It holds 4 reactions and 4 genes.
The model file names no subsystems; reactions are grouped by the subsystem or pathway that their identifiers have in BiGG, VMH, KEGG or MetaCyc, so a group may be only a fragment of its pathway.
The model names genes by KEGG entries, such as carg:RSJ17_19510. These are probably homologs, not this organism's own genes.

- 2,4-Diamino-6-nitrotoluene <=> 2,4-Diamino-6-hydroxylaminotoluene in the cytosol. rxn07824 (EC 1.12.99.6, 1.2.7.1, 1.2.99.2), encoded by carg:RSJ17_19510 or mpz:Marpi_1565 or mol:YLM1_0215.
- Trinitrotoluene + 2 NADPH + 2 H+ <=> 4-Hydroxylamino-2,6-dinitrotoluene + H2O + 2 NADP in the cytosol. rxn07804 (EC 1.-.-.-), encoded by tas:TASI_0945.
- 2 NADH + 2 H+ + Trinitrotoluene <=> H2O + 2 NAD + 4-Hydroxylamino-2,6-dinitrotoluene in the cytosol. rxn07807 (EC 1.-.-.-), encoded by tas:TASI_0945.
- 2 NADH + 2 H+ + Trinitrotoluene <=> 2-Hydroxylamino-4,6-dinitrotoluene + H2O + 2 NAD in the cytosol. rxn07832 (EC 1.-.-.-), encoded by tas:TASI_0945.

Genes: carg:RSJ17_19510, mpz:Marpi_1565, mol:YLM1_0215, tas:TASI_0945